1719.86 (emmamglass/Bacterial_Pathogens_GENRE_Database): genome-scale metabolic model of Corynebacterium pseudotuberculosis
File 1719.86.sbml in the GitHub repository emmamglass/Bacterial_Pathogens_GENRE_Database.

The model has 1120 reactions, 1173 metabolites and 865 genes. Metabolites by compartment: cytosol 1135, extracellular 38.
The model file names no subsystems; reactions are grouped by the subsystem or pathway that their identifiers have in BiGG, VMH, KEGG or MetaCyc, so a group may be only a fragment of its pathway.

Subsystems (reactions, genes):
- Reactions with no subsystem: 120, 109
- Purine metabolism: 84, 104
- Pyrimidine metabolism: 65, 69
- Porphyrin and chlorophyll metabolism: 51, 54
- Exchange and demand reactions: 39, 0
- Fatty acid biosynthesis: 36, 9
- Transport: 34, 0
- Glycolysis / Gluconeogenesis: 30, 39
- Glycine, serine and threonine metabolism: 23, 29
- Starch and sucrose metabolism: 20, 22
- Metabolism of xenobiotics by cytochrome P450: 20, 3
- Ubiquinone and other terpenoid-quinone biosynthesis: 19, 17
- Aminoacyl-tRNA biosynthesis: 19, 29
- Arginine and proline metabolism: 19, 20
- Phenylalanine, tyrosine and tryptophan biosynthesis: 18, 25
- Valine, leucine and isoleucine biosynthesis: 17, 12
- Pentose phosphate pathway: 17, 19
- Amino sugar and nucleotide sugar metabolism: 17, 13
- Alanine, aspartate and glutamate metabolism: 16, 20
- One carbon pool by folate: 15, 14
- Cysteine and methionine metabolism: 15, 24
- Folate biosynthesis: 15, 14
- Nicotinate and nicotinamide metabolism: 14, 15
- Valine, leucine and isoleucine degradation: 13, 17
- Terpenoid backbone biosynthesis: 13, 12
- Citrate cycle (TCA cycle): 13, 14
- Fatty acid elongation: 13, 5
- Pantothenate and CoA biosynthesis: 12, 12
- Glycerophospholipid metabolism: 11, 12
- Histidine metabolism: 10, 14
- Lysine biosynthesis: 10, 21
- Pyruvate metabolism: 10, 16
- Riboflavin metabolism: 10, 10
- Fructose and mannose metabolism: 10, 13
- Drug metabolism - other enzymes: 9, 12
- Peptidoglycan biosynthesis: 9, 16
- Glycerolipid metabolism: 9, 19
- Galactose metabolism: 9, 13
- Vitamin B6 metabolism: 8, 6
- Nitrogen metabolism: 8, 11
- Fatty Acid Degradation: 8, 10
- Methane metabolism: 8, 8
- Glyoxylate and dicarboxylate metabolism: 7, 16
- Tryptophan metabolism: 7, 7
- Biotin metabolism: 6, 8
- Carotenoid biosynthesis: 6, 3
- Phenylalanine metabolism: 6, 14
- Limonene and pinene degradation: 6, 5
- Streptomycin biosynthesis: 6, 10
- Selenocompound metabolism: 6, 17
- Propanoate metabolism: 6, 10
- Glucosinolate biosynthesis: 6, 1
- Glutathione metabolism: 5, 9
- Lysine degradation: 5, 6
- Tyrosine metabolism: 5, 5
- C5-Branched dibasic acid metabolism: 4, 4
- Inositol phosphate metabolism: 4, 3
- Thiamine metabolism: 4, 5
- Sulfur metabolism: 4, 8
- Drug metabolism - cytochrome P450: 4, 3
- beta-Alanine metabolism: 3, 6
- fatty acid beta-oxidation II (peroxisome): 3, 2
- Aminobenzoate degradation: 3, 4
- Chloroalkane and chloroalkene degradation: 3, 4
- Pentose and glucuronate interconversions: 3, 4
- Retinol metabolism: 3, 4
- D-Glutamine and D-glutamate metabolism: 3, 5
- Benzoate degradation: 3, 5
- Lipopolysaccharide biosynthesis: 3, 3
- Clavulanic acid biosynthesis: 3, 1
- phytyl diphosphate biosynthesis: 3, 1
- Nitrotoluene degradation: 3, 1
- D-Alanine metabolism: 2, 4
- Arachidonic acid metabolism: 2, 2
- Phosphonate and phosphinate metabolism: 2, 2
- Butirosin and neomycin biosynthesis: 2, 6
- Butanoate metabolism: 2, 2
- molybdenum cofactor biosynthesis: 2, 6
- Zeatin biosynthesis: 2, 2
- Taurine and hypotaurine metabolism: 2, 2
- Sphingolipid metabolism: 2, 2
- Phenylpropanoid biosynthesis: 2, 2
- Naphthalene degradation: 2, 2
- Lipoic acid metabolism: 2, 1
- Biosynthesis of ansamycins: 2, 2
- Cyanoamino acid metabolism: 2, 1
- Carbon fixation in photosynthetic organisms: 2, 2
- Penicillin and cephalosporin biosynthesis: 2, 2
- peptidoglycan biosynthesis II (staphylococci): 2, 0
- yersiniabactin biosynthesis: 2, 0
- L-idonate degradation: 1, 1
- cyanate degradation: 1, 3
- Styrene degradation: 1, 2
- superpathway of cytosolic glycolysis (plants), pyruvate dehydrogenase and TCA cycle: 1, 6
- Geraniol degradation: 1, 3
- unsaturated, even numbered fatty acid beta-oxidation: 1, 4
- glycerol degradation V: 1, 5
- Steroid degradation: 1, 1
- N-Glycan biosynthesis: 1, 3
- Cutin, suberine and wax biosynthesis: 1, 2
- pyruvate fermentation to acetate and lactate I: 1, 5
- Biosynthesis of type II polyketide products: 1, 1
- Biosynthesis of unsaturated fatty acids: 1, 3
- Ascorbate and aldarate metabolism: 1, 3
- enterobacterial common antigen biosynthesis: 1, 1
- Steroid hormone biosynthesis: 1, 1
- Tetracycline biosynthesis: 1, 1
- Glycosphingolipid biosynthesis - ganglio series: 1, 1
- Linoleic acid metabolism: 1, 1
- Novobiocin biosynthesis: 1, 1
- Chlorocyclohexane and chlorobenzene degradation: 1, 1
- Carbon fixation pathways in prokaryotes: 1, 1
- superpathway of seleno-compound metabolism: 1, 1
- Ether lipid metabolism: 1, 1
- oleate biosynthesis III (cyanobacteria): 1, 0
- L-lysine biosynthesis I: 1, 0
- poly(glycerol phosphate) wall teichoic acid biosynthesis: 1, 0
- lovastatin biosynthesis: 1, 0
- Steroid biosynthesis: 1, 0
- pyridoxal 5'-phosphate biosynthesis II: 1, 0
- superpathway of phospholipid biosynthesis I (bacteria): 1, 0
- superpathway of coenzyme A biosynthesis III (mammals): 1, 0
- poly(ribitol phosphate) wall teichoic acid biosynthesis I (B. subtilis): 1, 0
- 1,3-propanediol biosynthesis (engineered): 1, 0
- hydrogen production I: 1, 0

Biomass reaction Biomass Reaction: 0.4 Protein biosynthesis + 0.15 RNA transcription + 0.05 DNA replication + 0.05 Lipid + 0.2 Cell Wall polymer + 0.2 Cofactor Pool + 20 H2O + 20 ATP => Biomass + 20 ADP + 20 Phosphate